# Microbial metabolism in diverse environments - Dehalococcoides sp. UCH007
KEGG pathway duc01120
Organism: Dehalococcoides sp. UCH007 (Prokaryotes > Bacteria > Chloroflexota > Dehalococcoides)
The steps and any description are KEGG's general ones. This genome's genes are matched to them by orthology.
Class: Pathway map

Pentose phosphate pathway, non-oxidative phase, fructose-6P => ribose-5P (module M00007, complete in this genome):
(1) D-Fructose 6-phosphate + D-Glyceraldehyde 3-phosphate <=> D-Erythrose 4-phosphate + D-Xylulose 5-phosphate (R01067, EC 2.2.1.1). Catalysed by transketolase: tkt (UCH007_05650).
(2) D-Erythrose 4-phosphate + D-Fructose 6-phosphate <=> Sedoheptulose 7-phosphate + D-Glyceraldehyde 3-phosphate. Sedoheptulose 7-phosphate + D-Glyceraldehyde 3-phosphate <=> D-Erythrose 4-phosphate + D-Fructose 6-phosphate (R08575, EC 2.2.1.2). Catalysed by transaldolase: tal (UCH007_11690).
(3) Sedoheptulose 7-phosphate + D-Glyceraldehyde 3-phosphate <=> D-Ribose 5-phosphate + D-Xylulose 5-phosphate (R01641, EC 2.2.1.1). Catalysed by transketolase: tkt.
(4) D-Xylulose 5-phosphate <=> D-Ribulose 5-phosphate. D-Ribulose 5-phosphate <=> D-Xylulose 5-phosphate (R01529, EC 5.1.3.1). Catalysed by ribulose-phosphate 3-epimerase: rpe (UCH007_05630).
(5) D-Ribulose 5-phosphate <=> D-Ribose 5-phosphate. D-Ribose 5-phosphate <=> D-Ribulose 5-phosphate (R01056, EC 5.3.1.6). Catalysed by ribose 5-phosphate isomerase B: rpiB (UCH007_05640).

Reductive pentose phosphate cycle (Calvin cycle) (module M00165, partly present):
(1) CO2 + D-Ribulose 1,5-bisphosphate <=> 3-Phospho-D-glycerate. Reaction R00024. No gene is listed for this step.
(2) 3-Phospho-D-glycerate <=> 3-Phospho-D-glyceroyl phosphate. ATP + 3-Phospho-D-glycerate <=> ADP + 3-Phospho-D-glyceroyl phosphate (R01512, EC 2.7.2.3). Catalysed by phosphoglycerate kinase: pgk (UCH007_06210).
(3) 3-Phospho-D-glyceroyl phosphate <=> D-Glyceraldehyde 3-phosphate. D-Glyceraldehyde 3-phosphate + Orthophosphate + NAD+ <=> 3-Phospho-D-glyceroyl phosphate + NADH + H+ (R01061, EC 1.2.1.12). Catalysed by glyceraldehyde 3-phosphate dehydrogenase (phosphorylating): gapA (UCH007_05150).
(4) D-Glyceraldehyde 3-phosphate <=> Glycerone phosphate (R01015, EC 5.3.1.1). Catalysed by triosephosphate isomerase (TIM): tpiA (UCH007_06190).
(5) D-Glyceraldehyde 3-phosphate + Glycerone phosphate <=> D-Fructose 1,6-bisphosphate. D-Fructose 1,6-bisphosphate <=> Glycerone phosphate + D-Glyceraldehyde 3-phosphate (R01068, EC 4.1.2.13). Catalysed by fructose 1,6-bisphosphate aldolase/phosphatase: UCH007_09730.
(6) D-Fructose 1,6-bisphosphate <=> D-Fructose 6-phosphate. D-Fructose 1,6-bisphosphate + H2O <=> D-Fructose 6-phosphate + Orthophosphate (R00762, EC 3.1.3.11). Catalysed by fructose 1,6-bisphosphate aldolase/phosphatase: UCH007_09730.
(7) D-Fructose 6-phosphate + D-Glyceraldehyde 3-phosphate <=> D-Erythrose 4-phosphate + D-Xylulose 5-phosphate. Reaction R01067 (tkt), as in step 1 of module M00007.
(8) D-Erythrose 4-phosphate + Glycerone phosphate <=> Sedoheptulose 1,7-bisphosphate. Reaction R01829. No gene is listed for this step.
(9) From the product of step 7: D-Erythrose 4-phosphate + D-Fructose 6-phosphate <=> Sedoheptulose 7-phosphate + D-Glyceraldehyde 3-phosphate. Reaction R08575 (tal), as in step 2 of module M00007.
(10) From the product of step 8: Sedoheptulose 1,7-bisphosphate <=> Sedoheptulose 7-phosphate. Reaction R01845. No gene is listed for this step.
(11) Sedoheptulose 7-phosphate + D-Glyceraldehyde 3-phosphate <=> D-Ribose 5-phosphate + D-Xylulose 5-phosphate. Reaction R01641 (tkt), as in step 3 of module M00007.
(12) D-Ribose 5-phosphate <=> D-Ribulose 5-phosphate. Reaction R01056 (rpiB), as in step 5 of module M00007.
(13) From the product of step 11: D-Xylulose 5-phosphate <=> D-Ribulose 5-phosphate. Reaction R01529 (rpe), as in step 4 of module M00007.
(14) D-Ribulose 5-phosphate <=> D-Ribulose 1,5-bisphosphate. Reaction R01523. No gene is listed for this step.

Pentose phosphate pathway (Pentose phosphate cycle) (module M00004, partly present):
(1) beta-D-Glucose 6-phosphate <=> D-Glucono-1,5-lactone 6-phosphate. Reaction R02736 or R10907. No gene is listed for this step.
(2) D-Glucono-1,5-lactone 6-phosphate <=> 6-Phospho-D-gluconate. Reaction R02035. No gene is listed for this step.
(3) 6-Phospho-D-gluconate <=> D-Ribulose 5-phosphate. Reaction R01528 or R10221. No gene is listed for this step.
(4) D-Ribulose 5-phosphate <=> D-Xylulose 5-phosphate. Reaction R01529 (rpe), as in step 4 of module M00007.
(5) From the product of step 3: D-Ribulose 5-phosphate <=> D-Ribose 5-phosphate. Reaction R01056 (rpiB), as in step 5 of module M00007.
(6) D-Ribose 5-phosphate + D-Xylulose 5-phosphate <=> Sedoheptulose 7-phosphate + D-Glyceraldehyde 3-phosphate. Reaction R01641 (tkt), as in step 3 of module M00007.
(7) Sedoheptulose 7-phosphate + D-Glyceraldehyde 3-phosphate <=> D-Erythrose 4-phosphate + D-Fructose 6-phosphate. Reaction R08575 (tal), as in step 2 of module M00007.
(8) D-Erythrose 4-phosphate + D-Xylulose 5-phosphate <=> D-Fructose 6-phosphate + D-Glyceraldehyde 3-phosphate. Reaction R01067 (tkt), as in step 1 of module M00007.
(9) D-Fructose 6-phosphate <=> alpha-D-Glucose 6-phosphate. alpha-D-Glucose 6-phosphate <=> D-Fructose 6-phosphate (R13199, EC 5.3.1.9). Catalysed by glucose/mannose-6-phosphate isomerase: UCH007_04370.
(10) alpha-D-Glucose 6-phosphate <=> beta-D-Glucose 6-phosphate (R02739, EC 5.3.1.9). Catalysed by glucose/mannose-6-phosphate isomerase: UCH007_04370.

Incomplete reductive citrate cycle, acetyl-CoA => oxoglutarate (module M00620, partly present):
(1) Acetyl-CoA <=> Pyruvate. 2 Reduced ferredoxin + Acetyl-CoA + CO2 + 2 H+ <=> 2 Oxidized ferredoxin + Pyruvate + CoA (R01196, EC 1.2.7.1). Catalysed by pyruvate ferredoxin oxidoreductase alpha subunit: porA (UCH007_06060); pyruvate ferredoxin oxidoreductase beta subunit: porB (UCH007_06070); pyruvate ferredoxin oxidoreductase delta subunit: porD (UCH007_06050); pyruvate ferredoxin oxidoreductase gamma subunit: porC (UCH007_06040).
(2) Pyruvate <=> Oxaloacetate. ATP + Pyruvate + HCO3- <=> ADP + Orthophosphate + Oxaloacetate (R00344, EC 6.4.1.1). Catalysed by pyruvate carboxylase subunit A: pycA (UCH007_01060); pyruvate carboxylase subunit B: pycB (UCH007_01050).
(3) Oxaloacetate <=> (S)-Malate. (S)-Malate + NAD+ <=> Oxaloacetate + NADH + H+ (R00342, EC 1.1.1.37). Catalysed by malate dehydrogenase: mdh (UCH007_03830).
(4) (S)-Malate <=> Fumarate. (S)-Malate <=> Fumarate + H2O (R01082, EC 4.2.1.2). Catalysed by fumarate hydratase subunit alpha: UCH007_03850; fumarate hydratase subunit beta: UCH007_03860.
(5) Fumarate <=> Succinate. Reaction R10660. No gene is listed for this step.
(6) Succinate <=> Succinyl-CoA. Reaction R00405. No gene is listed for this step.
(7) Succinyl-CoA <=> 2-Oxoglutarate. Reaction R01197. No gene is listed for this step.

Further reactions:
* Pyruvate <=> Phosphoenolpyruvate. ATP + Pyruvate + H2O <=> AMP + Phosphoenolpyruvate + Orthophosphate (R00199, EC 2.7.9.2). Catalysed by pyruvate, water dikinase: ppsA (UCH007_04810).
* Oxaloacetate + Acetyl-CoA <=> Citrate. Citrate + CoA <=> Acetyl-CoA + H2O + Oxaloacetate (R00351, EC 2.3.3.3). Catalysed by citrate (Re)-synthase: UCH007_14830.
* 2-Oxoglutarate <=> L-Glutamate. L-Glutamate + NADP+ + H2O <=> 2-Oxoglutarate + Ammonia + NADPH + H+ (R00248, EC 1.4.1.13). Catalysed by glutamate synthase (NADPH) small chain: sudA (UCH007_00360).
* Glycine <=> L-Serine. 5,10-Methylenetetrahydrofolate + Glycine + H2O <=> Tetrahydrofolate + L-Serine (R00945, EC 2.1.2.1). Catalysed by glycine hydroxymethyltransferase: glyA (UCH007_03680).
* 2-Phospho-D-glycerate <=> Phosphoenolpyruvate. 2-Phospho-D-glycerate <=> Phosphoenolpyruvate + H2O (R00658, EC 4.2.1.11). Catalysed by enolase 1/2/3: eno (UCH007_05170).
* Phenylacetic acid <=> Phenylacetyl-CoA. ATP + Phenylacetic acid + CoA <=> AMP + Diphosphate + Phenylacetyl-CoA (R02539, EC 6.2.1.30). Catalysed by phenylacetate-CoA ligase: UCH007_08500.
* Coenzyme M 7-mercaptoheptanoylthreonine-phosphate heterodisulfide <=> Coenzyme B + Coenzyme M. Coenzyme B + Coenzyme M + 2 Reduced ferredoxin + 2 H+ <=> Coenzyme M 7-mercaptoheptanoylthreonine-phosphate heterodisulfide + 2 Oxidized ferredoxin + 2 Hydrogen (R11943, EC 1.8.98.5). Catalysed by F420-non-reducing hydrogenase large subunit: UCH007_05370; F420-non-reducing hydrogenase small subunit: UCH007_05360.
* Acetate <=> Acetyl-CoA. ATP + Acetate + CoA <=> AMP + Diphosphate + Acetyl-CoA (R00235, EC 6.2.1.1). Catalysed by acetyl-CoA synthetase: acsA (UCH007_09580).
* Acetyl-CoA <=> 5-Methyl-5,6,7,8-tetrahydromethanopterin. Acetyl-CoA + 5,6,7,8-Tetrahydromethanopterin <=> CoA + 5-Methyl-5,6,7,8-tetrahydromethanopterin + CO (R09096). Catalysed by acetyl-CoA decarbonylase/synthase, CODH/ACS complex subunit delta: acsD (UCH007_05850); acetyl-CoA decarbonylase/synthase, CODH/ACS complex subunit gamma: acsC (UCH007_05830).
* CO2 <=> CO. CO + H2O + 2 Oxidized ferredoxin <=> CO2 + 2 Reduced ferredoxin + 2 H+ (R07157, EC 1.2.7.4). Catalysed by anaerobic carbon-monoxide dehydrogenase iron sulfur subunit: hydN (UCH007_09120).
* CO2 <=> Formate. Formate + NADP+ <=> CO2 + NADPH + H+ (R00134, EC 1.17.1.10). Catalysed by formate dehydrogenase (NADP+) beta subunit: UCH007_01080.
* Formate + Tetrahydrofolate <=> 10-Formyltetrahydrofolate. Tetrahydrofolate + Formate + ATP <=> ADP + Orthophosphate + 10-Formyltetrahydrofolate (R00943, EC 6.3.4.3). Catalysed by formate--tetrahydrofolate ligase: fhs (UCH007_05890).
* 10-Formyltetrahydrofolate <=> 5,10-Methenyltetrahydrofolate. 5,10-Methenyltetrahydrofolate + H2O <=> 10-Formyltetrahydrofolate + H+ (R01655, EC 3.5.4.9). Catalysed by methylenetetrahydrofolate dehydrogenase (NADP+) / methenyltetrahydrofolate cyclohydrolase: folD (UCH007_05860).
* 5,10-Methenyltetrahydrofolate <=> 5,10-Methylenetetrahydrofolate. 5,10-Methylenetetrahydrofolate + NADP+ <=> 5,10-Methenyltetrahydrofolate + NADPH (R01220, EC 1.5.1.5). Catalysed by methylenetetrahydrofolate dehydrogenase (NADP+) / methenyltetrahydrofolate cyclohydrolase: folD.
* Acetyl-CoA + Tetrahydrofolate <=> CO + 5-Methyltetrahydrofolate. Tetrahydrofolate + Acetyl-CoA <=> 5-Methyltetrahydrofolate + CoA + CO (R10243, EC 2.3.1.169). Catalysed by acetyl-CoA decarbonylase/synthase, CODH/ACS complex subunit delta: acsD; acetyl-CoA decarbonylase/synthase, CODH/ACS complex subunit gamma: acsC; acetyl-CoA synthase: acsB (UCH007_05840).
* (2R)-3-Sulfolactate <=> 3-Sulfopyruvate. (2R)-3-Sulfolactate + NAD+ <=> 3-Sulfopyruvate + NADH + H+ (R07136, EC 1.1.1.37). Catalysed by malate dehydrogenase: mdh.
* L-Aspartate <=> 4-Phospho-L-aspartate. ATP + L-Aspartate <=> ADP + 4-Phospho-L-aspartate (R00480, EC 2.7.2.4). Catalysed by aspartate kinase: ask (UCH007_15010).
* 4-Phospho-L-aspartate <=> L-Aspartate 4-semialdehyde. L-Aspartate 4-semialdehyde + Orthophosphate + NADP+ <=> 4-Phospho-L-aspartate + NADPH + H+ (R02291, EC 1.2.1.11). Catalysed by aspartate-semialdehyde dehydrogenase: asd (UCH007_08110).
* D-Fructose 6-phosphate <=> D-Fructose 1,6-bisphosphate. ATP + D-Fructose 6-phosphate <=> ADP + D-Fructose 1,6-bisphosphate (R00756, EC 2.7.1.11). Catalysed by 6-phosphofructokinase 2: fruK (UCH007_11090).
* CO <=> Acetyl-CoA. Acetyl-CoA + Tetrahydrosarcinapterin <=> CoA + 5-Methyl-H4SPT + CO (R10219). Catalysed by acetyl-CoA decarbonylase/synthase, CODH/ACS complex subunit delta: acsD; acetyl-CoA decarbonylase/synthase, CODH/ACS complex subunit gamma: acsC.
* L-Glutamate <=> L-Glutamine. 2 L-Glutamate + NADP+ <=> L-Glutamine + 2-Oxoglutarate + NADPH + H+ (R00114, EC 1.4.1.13). Catalysed by glutamate synthase (NADPH) small chain: sudA.
* L-Glutamate <=> L-Glutamyl-tRNA(Glu). tRNA(Glu) + L-Glutamate + ATP <=> L-Glutamyl-tRNA(Glu) + Diphosphate + AMP (R05578, EC 6.1.1.17). Catalysed by glutamyl-tRNA synthetase: gltX (UCH007_11270).
* Isocitrate <=> 2-Oxoglutarate. Isocitrate + NAD+ <=> 2-Oxoglutarate + CO2 + NADH + H+ (R00709, EC 1.1.1.41). Catalysed by isocitrate dehydrogenase (NAD+): icd (UCH007_03820).
* 3-Phospho-D-glycerate <=> 3-Phosphonooxypyruvate. 3-Phospho-D-glycerate + NAD+ <=> 3-Phosphonooxypyruvate + NADH + H+ (R01513, EC 1.1.1.95). Catalysed by D-3-phosphoglycerate dehydrogenase / 2-oxoglutarate reductase: serA (UCH007_05230).
* Glycerone phosphate <=> Methylglyoxal. Glycerone phosphate <=> Methylglyoxal + Orthophosphate (R01016, EC 4.2.3.3). Catalysed by methylglyoxal synthase: mgsA (UCH007_01230), mgsA (UCH007_14470).
* D-Ribose 5-phosphate <=> 5-Phospho-alpha-D-ribose 1-diphosphate. ATP + D-Ribose 5-phosphate <=> AMP + 5-Phospho-alpha-D-ribose 1-diphosphate (R01049, EC 2.7.6.1). Catalysed by ribose-phosphate pyrophosphokinase: prs (UCH007_03670).
* L-Serine <=> O-Acetyl-L-serine. L-Serine + Acetyl-CoA <=> O-Acetyl-L-serine + CoA (R00586, EC 2.3.1.30). Catalysed by serine O-acetyltransferase: cysE (UCH007_14590).
* Hydrogen sulfide + O-Acetyl-L-serine <=> Acetate + L-Cysteine. O-Acetyl-L-serine + Hydrogen sulfide <=> L-Cysteine + Acetate (R00897, EC 2.5.1.47). Catalysed by cysteine synthase: cysK (UCH007_09140).
* L-Serine <=> 5,10-Methylenetetrahydromethanopterin. L-Serine + 5,6,7,8-Tetrahydromethanopterin <=> 5,10-Methylenetetrahydromethanopterin + Glycine + H2O (R09099, EC 2.1.2.1). Catalysed by glycine hydroxymethyltransferase: glyA.
* 2-Phospho-D-glycerate <=> 3-Phospho-D-glycerate (R01518, EC 5.4.2.12). Catalysed by 2,3-bisphosphoglycerate-independent phosphoglycerate mutase: apgM (UCH007_06200), UCH007_15030.
* alpha-D-Glucose 6-phosphate <=> beta-D-Fructose 6-phosphate (R02740, EC 5.3.1.9). Catalysed by glucose/mannose-6-phosphate isomerase: UCH007_04370.
* Formate <=> CO2. Formate + NAD+ <=> H+ + CO2 + NADH (R00519, EC 1.17.1.9). Catalysed by formate dehydrogenase major subunit: fdhA (UCH007_02180); formate dehydrogenase iron-sulfur subunit: UCH007_00990.
* Coenzyme F420 <=> Reduced coenzyme F420. Coenzyme F420 + Hydrogen <=> Reduced coenzyme F420 (R03025, EC 1.12.98.1). Catalysed by coenzyme F420 hydrogenase subunit beta: UCH007_02440; coenzyme F420 hydrogenase subunit delta: UCH007_05380.
* 2-Dehydro-3-deoxy-D-gluconate <=> (4S)-4,6-Dihydroxy-2,5-dioxohexanoate. 2-Dehydro-3-deoxy-D-gluconate + NAD+ <=> (4S)-4,6-Dihydroxy-2,5-dioxohexanoate + NADH + H+ (R01542, EC 1.1.1.127). Catalysed by 2-dehydro-3-deoxy-D-gluconate 5-dehydrogenase: UCH007_06130.
* L-Aspartate 4-semialdehyde <=> (2S,4S)-4-Hydroxy-2,3,4,5-tetrahydrodipicolinate. L-Aspartate 4-semialdehyde + Pyruvate <=> (2S,4S)-4-Hydroxy-2,3,4,5-tetrahydrodipicolinate + H2O (R10147, EC 4.3.3.7). Catalysed by 4-hydroxy-tetrahydrodipicolinate synthase: dapA (UCH007_08120).
* Ammonia <=> L-Glutamine. ATP + L-Glutamate + Ammonia <=> ADP + Orthophosphate + L-Glutamine (R00253, EC 6.3.1.2). Catalysed by glutamine synthetase: glnA (UCH007_09020), glnA (UCH007_13560).
* D-Fructose 1-phosphate <=> Glycerone phosphate. D-Fructose 1-phosphate <=> Glycerone phosphate + D-Glyceraldehyde (R02568, EC 4.1.2.13). Catalysed by fructose 1,6-bisphosphate aldolase/phosphatase: UCH007_09730.
* beta-D-Glucose <=> beta-D-Glucose 6-phosphate. ATP + beta-D-Glucose <=> ADP + beta-D-Glucose 6-phosphate (R01600, EC 2.7.1.2). Catalysed by glucokinase: UCH007_00470.
* alpha-D-Glucose <=> alpha-D-Glucose 6-phosphate. ATP + alpha-D-Glucose <=> ADP + alpha-D-Glucose 6-phosphate (R01786, EC 2.7.1.2). Catalysed by glucokinase: UCH007_00470.
* Benzoyl phosphate <=> Benzoate. Benzoyl phosphate + H2O <=> Benzoate + Orthophosphate (R01421, EC 3.6.1.7). Catalysed by acylphosphatase: UCH007_08630.
* O-Phospho-L-homoserine <=> L-Threonine. O-Phospho-L-homoserine + H2O <=> L-Threonine + Orthophosphate (R01466, EC 4.2.3.1). Catalysed by threonine synthase: thrC (UCH007_09540).
* L-Threonine <=> Glycine. L-Threonine <=> Glycine + Acetaldehyde (R00751, EC 4.1.2.48). Catalysed by threonine aldolase: UCH007_01390.
* L-Homoserine <=> L-Aspartate 4-semialdehyde. L-Homoserine + NAD+ <=> L-Aspartate 4-semialdehyde + NADH + H+ (R01773, EC 1.1.1.3). Catalysed by homoserine dehydrogenase: hom (UCH007_09550).
* L-Homoserine <=> L-Aspartate 4-semialdehyde. L-Homoserine + NADP+ <=> L-Aspartate 4-semialdehyde + NADPH + H+ (R01775, EC 1.1.1.3). Catalysed by homoserine dehydrogenase: hom.
* LL-2,6-Diaminoheptanedioate <=> meso-2,6-Diaminoheptanedioate (R02735, EC 5.1.1.7). Catalysed by diaminopimelate epimerase: dapF (UCH007_06170).
* meso-2,6-Diaminoheptanedioate <=> L-Lysine. meso-2,6-Diaminoheptanedioate <=> L-Lysine + CO2 (R00451, EC 4.1.1.20). Catalysed by diaminopimelate decarboxylase: lysA (UCH007_04620).
* L-Fuculose 1-phosphate <=> (S)-Lactaldehyde + Glycerone phosphate. L-Fuculose 1-phosphate <=> Glycerone phosphate + (S)-Lactaldehyde (R02262, EC 4.1.2.17). Catalysed by L-fuculose-phosphate aldolase: fucA (UCH007_15080).
* D-Allose 6-phosphate <=> D-Allulose 6-phosphate (R09030, EC 5.3.1.6). Catalysed by ribose 5-phosphate isomerase B: rpiB.
* 2,3,4,5-Tetrahydrodipicolinate <=> (2S,4S)-4-Hydroxy-2,3,4,5-tetrahydrodipicolinate. 2,3,4,5-Tetrahydrodipicolinate + NAD+ + H2O <=> (2S,4S)-4-Hydroxy-2,3,4,5-tetrahydrodipicolinate + NADH + H+ (R04198, EC 1.17.1.8). Catalysed by 4-hydroxy-tetrahydrodipicolinate reductase: dapB (UCH007_08100).
* 2,3,4,5-Tetrahydrodipicolinate <=> (2S,4S)-4-Hydroxy-2,3,4,5-tetrahydrodipicolinate. 2,3,4,5-Tetrahydrodipicolinate + NADP+ + H2O <=> (2S,4S)-4-Hydroxy-2,3,4,5-tetrahydrodipicolinate + NADPH + H+ (R04199, EC 1.17.1.8). Catalysed by 4-hydroxy-tetrahydrodipicolinate reductase: dapB.
* N-Succinyl-LL-2,6-diaminoheptanedioate <=> N-Succinyl-2-L-amino-6-oxoheptanedioate. N-Succinyl-LL-2,6-diaminoheptanedioate + 2-Oxoglutarate <=> N-Succinyl-2-L-amino-6-oxoheptanedioate + L-Glutamate (R04475, EC 2.6.1.17). Catalysed by acetylornithine/N-succinyldiaminopimelate aminotransferase: argD (UCH007_10250).
* 2,4-Diamino-6-nitrotoluene <=> 2,4-Diamino-6-hydroxylaminotoluene (R08034, EC 1.12.99.6, 1.2.7.1). Catalysed by pyruvate ferredoxin oxidoreductase alpha subunit: porA; pyruvate ferredoxin oxidoreductase beta subunit: porB; pyruvate ferredoxin oxidoreductase delta subunit: porD; pyruvate ferredoxin oxidoreductase gamma subunit: porC; anaerobic carbon-monoxide dehydrogenase iron sulfur subunit: hydN; hydrogenase small subunit: hupS (UCH007_00980).

Modules complete in this genome:
* Pentose phosphate pathway, non-oxidative phase, fructose-6P => ribose-5P (M00007)
